One subsystem of Lactobacillus casei strain AMBR2 (Tjmoutinho/Lactobacillus), a genome-scale metabolic model of Lacticaseibacillus casei: 3 reactions and 6 genes.
The model file names no subsystems; reactions are grouped by the subsystem or pathway that their identifiers have in BiGG, VMH, KEGG or MetaCyc, so a group may be only a fragment of its pathway.

1. 2-phenylacetamide amidohydrolase, EC 3.5.1.4
   H2O + H+ + 2-Phenylacetamide <=> NH3 + PACT  (cytosol)
   Genes: 1582__SBML_DOTeSBML_DOT__peg_._1631

2. acetaldehyde:NAD+ oxidoreductase (CoA-acetylating), EC 1.2.1.10
   NAD + CoA + Acetaldehyde <=> NADH + Acetyl-CoA + H+  (cytosol)
   Genes: 1582__SBML_DOTeSBML_DOT__peg_._2813

3. L-Phenylalanine:2-oxoglutarate aminotransferase, EC 2.6.1.1, 2.6.1.5, 2.6.1.57
   2-Oxoglutarate + L-Phenylalanine <=> L-Glutamate + Phenylpyruvate  (cytosol)
   Genes: (1582__SBML_DOTeSBML_DOT__peg_._1064 or 1582__SBML_DOTeSBML_DOT__peg_._1869) or (1582__SBML_DOTeSBML_DOT__peg_._2110 or 1582__SBML_DOTeSBML_DOT__peg_._713)

Subsystem: Phenylalanine metabolism